Carbon metabolism - Trichoderma atroviride
KEGG pathway tatv01200
Organism: Trichoderma atroviride (Eukaryotes > Fungi > Ascomycetes > Sordariomycetes)
Genes are placed on KEGG's reference pathway by orthology. The organism may not use every step.
Class: Pathway map

## Pentose phosphate pathway (Pentose phosphate cycle) (module M00004, complete in this genome)
Step 1: beta-D-Glucose 6-phosphate => D-Glucono-1,5-lactone 6-phosphate. beta-D-Glucose 6-phosphate + NADP+ <=> D-Glucono-1,5-lactone 6-phosphate + NADPH + H+ (R02736, EC 1.1.1.363, 1.1.1.49). Catalysed by glucose-6-phosphate 1-dehydrogenase: TrAtP1_003970 (25782868). Alternatively: beta-D-Glucose 6-phosphate + NAD+ <=> D-Glucono-1,5-lactone 6-phosphate + NADH + H+ (R10907, EC 1.1.1.363). Catalysed by glucose-6-phosphate 1-dehydrogenase: TrAtP1_003970.
Step 2: D-Glucono-1,5-lactone 6-phosphate => 6-Phospho-D-gluconate. D-Glucono-1,5-lactone 6-phosphate + H2O <=> 6-Phospho-D-gluconate (R02035, EC 3.1.1.31). Catalysed by 6-phosphogluconolactonase: TrAtP1_000653 (25781026).
Step 3: 6-Phospho-D-gluconate => D-Ribulose 5-phosphate. 6-Phospho-D-gluconate + NADP+ <=> D-Ribulose 5-phosphate + CO2 + NADPH + H+ (R01528, EC 1.1.1.44). Catalysed by 6-phosphogluconate dehydrogenase: TrAtP1_004404 (25780372), TrAtP1_003898 (25781997). Alternatively: 6-Phospho-D-gluconate + NAD+ <=> D-Ribulose 5-phosphate + CO2 + NADH + H+ (R10221, EC 1.1.1.343). Catalysed by 6-phosphogluconate dehydrogenase: TrAtP1_004404, TrAtP1_003898.
Step 4: D-Ribulose 5-phosphate <=> D-Xylulose 5-phosphate (R01529, EC 5.1.3.1). Catalysed by ribulose-phosphate 3-epimerase: TrAtP1_007755 (25780724).
Step 5: From the product of step 3: D-Ribulose 5-phosphate <=> D-Ribose 5-phosphate. D-Ribose 5-phosphate <=> D-Ribulose 5-phosphate (R01056, EC 5.3.1.6). Catalysed by ribose 5-phosphate isomerase A: TrAtP1_000594 (25781016); ribose 5-phosphate isomerase B: TrAtP1_003043 (25784201).
Step 6: D-Ribose 5-phosphate + D-Xylulose 5-phosphate <=> Sedoheptulose 7-phosphate + D-Glyceraldehyde 3-phosphate. Sedoheptulose 7-phosphate + D-Glyceraldehyde 3-phosphate <=> D-Ribose 5-phosphate + D-Xylulose 5-phosphate (R01641, EC 2.2.1.1). Catalysed by transketolase: TrAtP1_003997 (25782017).
Step 7: Sedoheptulose 7-phosphate + D-Glyceraldehyde 3-phosphate <=> D-Erythrose 4-phosphate + D-Fructose 6-phosphate (R08575, EC 2.2.1.2). Catalysed by transaldolase: TrAtP1_010474 (25779558), TrAtP1_012447 (25781139), TrAtP1_005281 (25783290).
Step 8: D-Erythrose 4-phosphate + D-Xylulose 5-phosphate <=> D-Fructose 6-phosphate + D-Glyceraldehyde 3-phosphate. D-Fructose 6-phosphate + D-Glyceraldehyde 3-phosphate <=> D-Erythrose 4-phosphate + D-Xylulose 5-phosphate (R01067, EC 2.2.1.1). Catalysed by transketolase: TrAtP1_003997.
Step 9: D-Fructose 6-phosphate <=> alpha-D-Glucose 6-phosphate. alpha-D-Glucose 6-phosphate <=> D-Fructose 6-phosphate (R13199, EC 5.3.1.9). Catalysed by glucose-6-phosphate isomerase: TrAtP1_013201 (25784370).
Step 10: alpha-D-Glucose 6-phosphate <=> beta-D-Glucose 6-phosphate (R02739, EC 5.3.1.9). Catalysed by glucose-6-phosphate isomerase: TrAtP1_013201.

## Glycolysis (Embden-Meyerhof pathway), glucose => pyruvate (module M00001, complete in this genome)
Step 1: alpha-D-Glucose => alpha-D-Glucose 6-phosphate. ATP + alpha-D-Glucose <=> ADP + alpha-D-Glucose 6-phosphate (R01786, EC 2.7.1.1). Catalysed by hexokinase: TrAtP1_008775 (25778004), TrAtP1_012482 (25779136), TrAtP1_000777 (25781055).
Step 2: alpha-D-Glucose 6-phosphate <=> D-Fructose 6-phosphate. Reaction R13199 (TrAtP1_013201), as in step 9 of module M00004.
Step 3: D-Fructose 6-phosphate => D-Fructose 1,6-bisphosphate. ATP + D-Fructose 6-phosphate <=> ADP + D-Fructose 1,6-bisphosphate (R00756, EC 2.7.1.11). Catalysed by 6-phosphofructokinase 1: TrAtP1_012822 (25775602).
Step 4: D-Fructose 1,6-bisphosphate <=> Glycerone phosphate + D-Glyceraldehyde 3-phosphate (R01068, EC 4.1.2.13). Catalysed by fructose-bisphosphate aldolase, class II: TrAtP1_002971 (25781454), TrAtP1_008837 (25784017).
Step 5: Glycerone phosphate <=> D-Glyceraldehyde 3-phosphate. D-Glyceraldehyde 3-phosphate <=> Glycerone phosphate (R01015, EC 5.3.1.1). Catalysed by triosephosphate isomerase (TIM): TrAtP1_004836 (25775124), TrAtP1_003044 (25777920).
Step 6: D-Glyceraldehyde 3-phosphate <=> 3-Phospho-D-glyceroyl phosphate. D-Glyceraldehyde 3-phosphate + Orthophosphate + NAD+ <=> 3-Phospho-D-glyceroyl phosphate + NADH + H+ (R01061, EC 1.2.1.12). Catalysed by glyceraldehyde 3-phosphate dehydrogenase (phosphorylating): TrAtP1_000413 (25780881).
Step 7: 3-Phospho-D-glyceroyl phosphate <=> 3-Phospho-D-glycerate. ATP + 3-Phospho-D-glycerate <=> ADP + 3-Phospho-D-glyceroyl phosphate (R01512, EC 2.7.2.3). Catalysed by phosphoglycerate kinase: TrAtP1_003155 (25775838).
Step 8: 3-Phospho-D-glycerate <=> 2-Phospho-D-glycerate. 2-Phospho-D-glycerate <=> 3-Phospho-D-glycerate (R01518, EC 5.4.2.12). Catalysed by 2,3-bisphosphoglycerate-independent phosphoglycerate mutase: TrAtP1_008387 (25781659).
Step 9: 2-Phospho-D-glycerate <=> Phosphoenolpyruvate. 2-Phospho-D-glycerate <=> Phosphoenolpyruvate + H2O (R00658, EC 4.2.1.11). Catalysed by enolase 1/2/3: TrAtP1_002624 (25780341), TrAtP1_007983 (25780767).
Step 10: Phosphoenolpyruvate => Pyruvate. ATP + Pyruvate <=> ADP + Phosphoenolpyruvate (R00200, EC 2.7.1.40). Catalysed by pyruvate kinase: TrAtP1_006115 (25776534).

## Formaldehyde assimilation, xylulose monophosphate pathway (module M00344, complete in this genome)
Step 1: Formaldehyde => Glycerone. D-Xylulose 5-phosphate + Formaldehyde <=> D-Glyceraldehyde 3-phosphate + Glycerone (R01440, EC 2.2.1.3). Catalysed by dihydroxyacetone synthase: TrAtP1_003135 (25784170).
Step 2: Glycerone => Glycerone phosphate. ATP + Glycerone <=> ADP + Glycerone phosphate (R01011, EC 2.7.1.29). Catalysed by triose/dihydroxyacetone kinase / FAD-AMP lyase (cyclizing): TrAtP1_011340 (25783807), TrAtP1_003042 (25786124).
Step 3: Glycerone phosphate <=> D-Fructose 1,6-bisphosphate. Reaction R01068 (TrAtP1_002971, TrAtP1_008837), as in step 4 of module M00001.
Step 4: D-Fructose 1,6-bisphosphate => D-Fructose 6-phosphate. D-Fructose 1,6-bisphosphate + H2O <=> D-Fructose 6-phosphate + Orthophosphate (R00762, EC 3.1.3.11). Catalysed by fructose-1,6-bisphosphatase I: TrAtP1_000994 (25776293).

## Citrate cycle, first carbon oxidation, oxaloacetate => 2-oxoglutarate (module M00010, complete in this genome)
Step 1: Oxaloacetate + Acetyl-CoA <=> Citrate. Citrate + CoA <=> Acetyl-CoA + H2O + Oxaloacetate (R00351, EC 2.3.3.1). Catalysed by citrate synthase: TrAtP1_005610 (25775648).
Step 2: Citrate => Isocitrate. Citrate <=> cis-Aconitate + H2O (R01325, EC 4.2.1.3). Catalysed by aconitate hydratase: TrAtP1_008036 (25776036), TrAtP1_002880 (90959119). Then: Isocitrate <=> cis-Aconitate + H2O (R01900, EC 4.2.1.3). Catalysed by aconitate hydratase: TrAtP1_008036, TrAtP1_002880. Alternatively: Citrate <=> Isocitrate (R01324, EC 4.2.1.3). Catalysed by aconitate hydratase: TrAtP1_008036, TrAtP1_002880.
Step 3: Isocitrate => 2-Oxoglutarate. Isocitrate + NADP+ <=> Oxalosuccinate + NADPH + H+ (R01899, EC 1.1.1.42). Catalysed by isocitrate dehydrogenase: TrAtP1_006988 (25785657). Then: Oxalosuccinate <=> 2-Oxoglutarate + CO2 (R00268, EC 1.1.1.42). Catalysed by isocitrate dehydrogenase: TrAtP1_006988. Alternatively: Isocitrate + NADP+ <=> 2-Oxoglutarate + CO2 + NADPH + H+ (R00267, EC 1.1.1.42). Catalysed by isocitrate dehydrogenase: TrAtP1_006988. Alternatively: Isocitrate + NAD+ <=> 2-Oxoglutarate + CO2 + NADH + H+ (R00709, EC 1.1.1.41). Catalysed by isocitrate dehydrogenase (NAD+): TrAtP1_007560 (25780705), TrAtP1_001266 (25783861).

## Glyoxylate cycle (module M00012, complete in this genome)
Step 1: Acetyl-CoA + Oxaloacetate <=> Citrate. Reaction R00351 (TrAtP1_005610), as in step 1 of module M00010.
Step 2: Citrate => cis-Aconitate. Reaction R01325 (TrAtP1_008036, TrAtP1_002880), as in step 2 of module M00010.
Step 3: cis-Aconitate => Isocitrate. Reaction R01900 (TrAtP1_008036, TrAtP1_002880), as in step 2 of module M00010.
Step 4: Isocitrate => Glyoxylate. Isocitrate <=> Succinate + Glyoxylate (R00479, EC 4.1.3.1). Catalysed by isocitrate/methylisocitrate lyase: TrAtP1_004761 (25775918), TrAtP1_012070 (25776251).
Step 5: Acetyl-CoA + Glyoxylate <=> (S)-Malate. (S)-Malate + CoA <=> Acetyl-CoA + H2O + Glyoxylate (R00472, EC 2.3.3.9). Catalysed by malate synthase: TrAtP1_008903 (25778936).
Step 6: (S)-Malate <=> Oxaloacetate. (S)-Malate + NAD+ <=> Oxaloacetate + NADH + H+ (R00342, EC 1.1.1.37). Catalysed by malate dehydrogenase: TrAtP1_009713 (25780972), TrAtP1_002958 (25781452).

## Glycine cleavage system (module M00621, complete in this genome)
Step 1: Glycine + Lipoylprotein <=> [Protein]-S8-aminomethyldihydrolipoyllysine + CO2 (R03425, EC 1.4.4.2). Catalysed by glycine cleavage system P protein (glycine dehydrogenase): TrAtP1_012880 (25777873).
Step 2: [Protein]-S8-aminomethyldihydrolipoyllysine + Tetrahydrofolate <=> Dihydrolipoylprotein + 5,10-Methylenetetrahydrofolate + Ammonia (R04125, EC 2.1.2.10). Catalysed by glycine cleavage system T protein (aminomethyltransferase): TrAtP1_003599 (25781557).
Step 3: Dihydrolipoylprotein => Lipoylprotein. Dihydrolipoylprotein + NAD+ <=> Lipoylprotein + NADH + H+ (R03815, EC 1.8.1.4). Catalysed by dihydrolipoyl dehydrogenase: TrAtP1_008063 (25781609).
Step 4: From the substrate of step 2: Glycine + Tetrahydrofolate => Ammonia + 5,10-Methylenetetrahydrofolate. Glycine + Tetrahydrofolate + NAD+ <=> 5,10-Methylenetetrahydrofolate + Ammonia + CO2 + NADH + H+ (R01221, EC 1.4.1.27). Catalysed by glycine cleavage system P protein (glycine dehydrogenase): TrAtP1_012880; dihydrolipoyl dehydrogenase: TrAtP1_008063; glycine cleavage system T protein (aminomethyltransferase): TrAtP1_003599; glycine cleavage system H protein: TrAtP1_011837 (25782284).

## Serine biosynthesis, glycerate-3P => serine (module M00020, complete in this genome)
Step 1: 3-Phospho-D-glycerate => 3-Phosphonooxypyruvate. 3-Phospho-D-glycerate + NAD+ <=> 3-Phosphonooxypyruvate + NADH + H+ (R01513, EC 1.1.1.95). Catalysed by D-3-phosphoglycerate dehydrogenase / 2-oxoglutarate reductase: TrAtP1_000938 (25777730), TrAtP1_010995 (25780839).
Step 2: 3-Phosphonooxypyruvate => O-Phospho-L-serine. O-Phospho-L-serine + 2-Oxoglutarate <=> 3-Phosphonooxypyruvate + L-Glutamate (R04173, EC 2.6.1.52). Catalysed by phosphoserine aminotransferase: TrAtP1_011448 (25775894).
Step 3: O-Phospho-L-serine => L-Serine. O-Phospho-L-serine + H2O <=> L-Serine + Orthophosphate (R00582, EC 3.1.3.3). Catalysed by phosphoserine phosphatase: TrAtP1_012837 (25777870).

## Citrate cycle (TCA cycle, Krebs cycle) (module M00009, partly present)
Step 1: Acetyl-CoA + Oxaloacetate <=> Citrate. Reaction R00351 (TrAtP1_005610), as in step 1 of module M00010.
Step 2: Citrate => Isocitrate. Reaction R01325 (TrAtP1_008036, TrAtP1_002880), as in step 2 of module M00010. Then: Reaction R01900 (TrAtP1_008036, TrAtP1_002880), as in step 2 of module M00010. Alternatively: Reaction R01324 (TrAtP1_008036, TrAtP1_002880), as in step 2 of module M00010.
Step 3: Isocitrate => 2-Oxoglutarate. Reaction R01899 (TrAtP1_006988), as in step 3 of module M00010. Then: Reaction R00268 (TrAtP1_006988), as in step 3 of module M00010. Alternatively: Reaction R00267 (TrAtP1_006988), as in step 3 of module M00010. Alternatively: Reaction R00709 (TrAtP1_007560, TrAtP1_001266), as in step 3 of module M00010.
Step 4: 2-Oxoglutarate + Enzyme N6-(lipoyl)lysine => [Dihydrolipoyllysine-residue succinyltransferase] S-succinyldihydrolipoyllysine. 2-Oxoglutarate + Thiamin diphosphate <=> 3-Carboxy-1-hydroxypropyl-ThPP + CO2 (R00621, EC 1.2.4.2). Catalysed by 2-oxoglutarate dehydrogenase E1 component: TrAtP1_012556 (25780076). Then: 3-Carboxy-1-hydroxypropyl-ThPP + Enzyme N6-(lipoyl)lysine <=> [Dihydrolipoyllysine-residue succinyltransferase] S-succinyldihydrolipoyllysine + Thiamin diphosphate (R03316, EC 1.2.4.2). Catalysed by 2-oxoglutarate dehydrogenase E1 component: TrAtP1_012556. Alternatively: 2-Oxoglutarate + Enzyme N6-(lipoyl)lysine <=> [Dihydrolipoyllysine-residue succinyltransferase] S-succinyldihydrolipoyllysine + CO2 (R01700, EC 1.2.4.2). Catalysed by 2-oxoglutarate dehydrogenase E1 component: TrAtP1_012556.
Step 5: [Dihydrolipoyllysine-residue succinyltransferase] S-succinyldihydrolipoyllysine => Succinyl-CoA + Enzyme N6-(dihydrolipoyl)lysine. Succinyl-CoA + Enzyme N6-(dihydrolipoyl)lysine <=> CoA + [Dihydrolipoyllysine-residue succinyltransferase] S-succinyldihydrolipoyllysine (R02570, EC 2.3.1.61). Catalysed by 2-oxoglutarate dehydrogenase E2 component (dihydrolipoamide succinyltransferase): TrAtP1_008061 (25781608).
Step 6: Enzyme N6-(dihydrolipoyl)lysine => Enzyme N6-(lipoyl)lysine. Enzyme N6-(dihydrolipoyl)lysine + NAD+ <=> Enzyme N6-(lipoyl)lysine + NADH + H+ (R07618, EC 1.8.1.4). Catalysed by dihydrolipoyl dehydrogenase: TrAtP1_008063.
Step 7: Succinyl-CoA <=> Succinate. GTP + Succinate + CoA <=> GDP + Orthophosphate + Succinyl-CoA (R00432, EC 6.2.1.4). Catalysed by succinyl-CoA synthetase beta subunit: TrAtP1_009046 (25780331), TrAtP1_003767 (25781586). Alternatively: ITP + Succinate + CoA <=> IDP + Orthophosphate + Succinyl-CoA (R00727, EC 6.2.1.4). Catalysed by succinyl-CoA synthetase beta subunit: TrAtP1_009046, TrAtP1_003767.
Step 8: Succinate <=> Fumarate. Quinone + Succinate <=> Hydroquinone + Fumarate (R02164, EC 1.3.5.1). Catalysed by succinate dehydrogenase (ubiquinone) flavoprotein subunit: TrAtP1_004324 (25782082); succinate dehydrogenase (ubiquinone) iron-sulfur subunit: TrAtP1_012314 (25775376); succinate dehydrogenase (ubiquinone) cytochrome b560 subunit: TrAtP1_011615 (25775414); succinate dehydrogenase (ubiquinone) membrane anchor subunit: TrAtP1_006333 (25775845).
Step 9: Fumarate <=> (S)-Malate. (S)-Malate <=> Fumarate + H2O (R01082, EC 4.2.1.2). Catalysed by fumarate hydratase, class II: TrAtP1_007938 (25780755).
Step 10: (S)-Malate <=> Oxaloacetate. Reaction R00342 (TrAtP1_009713, TrAtP1_002958), as in step 6 of module M00012.

## Photorespiration (module M00532, partly present)
Step 1: D-Ribulose 1,5-bisphosphate => 2-Phosphoglycolate + 3-Phospho-D-glycerate. Reaction R03140. No gene is listed for this step.
Step 2: 2-Phosphoglycolate => Glycolate. Reaction R01334. No gene is listed for this step.
Step 3: Glycolate + Oxygen <=> Glyoxylate + Hydrogen peroxide (R00475, EC 1.1.3.15). Catalysed by (S)-2-hydroxy-acid oxidase: TrAtP1_007179 (25779232), TrAtP1_005201 (25782982).
Step 4: Hydrogen peroxide => Oxygen. 2 Hydrogen peroxide <=> Oxygen + 2 H2O (R00009, EC 1.11.1.6). Catalysed by catalase: TrAtP1_013107 (25776134), TrAtP1_007534 (25778330), TrAtP1_012696 (25779607), TrAtP1_005104 (25780466), TrAtP1_000529 (25780855), TrAtP1_011385 (25785829), TrAtP1_003132 (25786121).
Step 5: From the product of step 3: Glyoxylate + L-Glutamate => 2-Oxoglutarate + Glycine. Glycine + 2-Oxoglutarate <=> Glyoxylate + L-Glutamate (R00372, EC 2.6.1.44). Catalysed by alanine-glyoxylate transaminase / serine-glyoxylate transaminase / serine-pyruvate transaminase: TrAtP1_004783 (25779023).
Alternative to step 5: Glyoxylate => Glycine. L-Alanine + Glyoxylate <=> Pyruvate + Glycine (R00369, EC 2.6.1.44). Catalysed by alanine-glyoxylate transaminase / serine-glyoxylate transaminase / serine-pyruvate transaminase: TrAtP1_004783.
Step 6: Glycine => L-Serine. 5,10-Methylenetetrahydrofolate + Glycine + H2O <=> Tetrahydrofolate + L-Serine (R00945, EC 2.1.2.1). Catalysed by glycine hydroxymethyltransferase: TrAtP1_008437 (25781670), TrAtP1_001140 (25781984).
Step 7: L-Serine + Glyoxylate <=> Hydroxypyruvate + Glycine (R00588, EC 2.6.1.45). Catalysed by alanine-glyoxylate transaminase / serine-glyoxylate transaminase / serine-pyruvate transaminase: TrAtP1_004783.
Step 8: Hydroxypyruvate => D-Glycerate. Reaction R01388 or R01392. No gene is listed for this step.
Step 9: D-Glycerate => 3-Phospho-D-glycerate. ATP + D-Glycerate <=> ADP + 3-Phospho-D-glycerate (R01514, EC 2.7.1.31). Catalysed by D-glycerate 3-kinase: TrAtP1_001345 (25779746).
Step 10: From the product of step 7: Glycine => Ammonia. Reaction R01221 (TrAtP1_012880, TrAtP1_008063, TrAtP1_003599, TrAtP1_011837), as in step 4 of module M00621.

## Malonate semialdehyde pathway, propanoyl-CoA => acetyl-CoA (module M00013, partly present)
Step 1: Propanoyl-CoA => Propenoyl-CoA. Reaction R04432 or R12356. No gene is listed for this step.
Step 2: Propenoyl-CoA => 3-Hydroxypropionyl-CoA. 3-Hydroxypropionyl-CoA <=> Propenoyl-CoA + H2O (R03045, EC 4.2.1.17). Catalysed by enoyl-CoA hydratase: TrAtP1_013019 (25781403), TrAtP1_004563 (25782126).
Step 3: 3-Hydroxypropionyl-CoA => 3-Hydroxypropanoate. 3-Hydroxypropanoate + CoA <=> 3-Hydroxypropionyl-CoA + H2O (R03158, EC 3.1.2.4). Catalysed by 3-hydroxyisobutyryl-CoA hydrolase: TrAtP1_011338 (25779039).
Step 4: 3-Hydroxypropanoate => 3-Oxopropanoate. 3-Hydroxypropanoate + NAD+ <=> 3-Oxopropanoate + NADH + H+ (R01608, EC 1.1.1.59). Catalysed by 3-hydroxyisobutyrate/3-hydroxypropionate dehydrogenase: TrAtP1_007359 (25780682), TrAtP1_011956 (90961023).
Step 5: 3-Oxopropanoate => Acetyl-CoA. 3-Oxopropanoate + CoA + NAD+ <=> Acetyl-CoA + CO2 + NADH + H+ (R00705, EC 1.2.1.18, 1.2.1.27). Catalysed by malonate-semialdehyde dehydrogenase (acetylating) / methylmalonate-semialdehyde dehydrogenase: TrAtP1_000767 (25775702). Alternatively: 3-Oxopropanoate + CoA + NADP+ <=> Acetyl-CoA + CO2 + NADPH + H+ (R00706, EC 1.2.1.18). Catalysed by malonate-semialdehyde dehydrogenase (acetylating) / methylmalonate-semialdehyde dehydrogenase: TrAtP1_000767.

## C4-dicarboxylic acid cycle, NAD - malic enzyme type (module M00171, partly present)
Step 1: Phosphoenolpyruvate => Oxaloacetate. Reaction R00345. No gene is listed for this step.
Step 2: Oxaloacetate <=> L-Aspartate. L-Aspartate + 2-Oxoglutarate <=> Oxaloacetate + L-Glutamate (R00355, EC 2.6.1.1). Catalysed by aspartate aminotransferase, cytoplasmic: TrAtP1_001628 (25774941); aspartate aminotransferase, mitochondrial: TrAtP1_003806 (25783400).
Step 3: L-Aspartate <=> Oxaloacetate. Reaction R00355 (TrAtP1_001628, TrAtP1_003806), as in step 2 of module M00171.
Step 4: Oxaloacetate <=> (S)-Malate. Reaction R00342 (TrAtP1_009713, TrAtP1_002958), as in step 6 of module M00012.
Step 5: (S)-Malate <=> Pyruvate. (S)-Malate + NAD+ <=> Pyruvate + CO2 + NADH + H+ (R00214, EC 1.1.1.38). Catalysed by malate dehydrogenase (oxaloacetate-decarboxylating): TrAtP1_005946 (25779224).
Step 6: Pyruvate <=> L-Alanine. L-Alanine + 2-Oxoglutarate <=> Pyruvate + L-Glutamate (R00258, EC 2.6.1.2). Catalysed by alanine transaminase: TrAtP1_008763 (25776075).
Step 7: L-Alanine <=> Pyruvate. Reaction R00258 (TrAtP1_008763), as in step 6 of module M00171.
Step 8: Pyruvate => Phosphoenolpyruvate. Reaction R00206. No gene is listed for this step.

## Further reactions
Crotonoyl-CoA <=> (S)-3-Hydroxybutanoyl-CoA. (S)-3-Hydroxybutanoyl-CoA <=> Crotonoyl-CoA + H2O (R03026, EC 4.2.1.17). Catalysed by enoyl-CoA hydratase: TrAtP1_013019, TrAtP1_004563.
Acetoacetyl-CoA <=> Acetyl-CoA. 2 Acetyl-CoA <=> CoA + Acetoacetyl-CoA (R00238, EC 2.3.1.9). Catalysed by acetyl-CoA C-acetyltransferase: TrAtP1_001649 (25776000), TrAtP1_006682 (25782498).
D-Erythrose 4-phosphate + Glycerone phosphate => Sedoheptulose 1,7-bisphosphate. Sedoheptulose 1,7-bisphosphate <=> Glycerone phosphate + D-Erythrose 4-phosphate (R01829, EC 4.1.2.13). Catalysed by fructose-bisphosphate aldolase, class II: TrAtP1_002971, TrAtP1_008837.
Pyruvate => Oxaloacetate. ATP + Pyruvate + HCO3- <=> ADP + Orthophosphate + Oxaloacetate (R00344, EC 6.4.1.1). Catalysed by pyruvate carboxylase: TrAtP1_004319 (25778627).
Acetate <=> Acetyl phosphate. ATP + Acetate <=> ADP + Acetyl phosphate (R00315, EC 2.7.2.1). Catalysed by acetate kinase: TrAtP1_003923 (25782003).
Acetate => Acetyl-CoA. ATP + Acetate + CoA <=> AMP + Diphosphate + Acetyl-CoA (R00235, EC 6.2.1.1). Catalysed by acetyl-CoA synthetase: TrAtP1_000352 (25775740).
Oxaloacetate => Phosphoenolpyruvate. ATP + Oxaloacetate <=> ADP + Phosphoenolpyruvate + CO2 (R00341, EC 4.1.1.49). Catalysed by phosphoenolpyruvate carboxykinase (ATP): TrAtP1_008564 (25775208).
(S)-Malate <=> Pyruvate + CO2. (S)-Malate + NADP+ <=> Pyruvate + CO2 + NADPH + H+ (R00216, EC 1.1.1.40). Catalysed by malate dehydrogenase (oxaloacetate-decarboxylating)(NADP+): TrAtP1_011201 (25777263).
O-Acetyl-L-serine + Hydrogen sulfide => L-Cysteine. O-Acetyl-L-serine + Hydrogen sulfide <=> L-Cysteine + Acetate (R00897, EC 2.5.1.47). Catalysed by cysteine synthase: TrAtP1_004566 (25775936), TrAtP1_006483 (25776212), TrAtP1_007250 (25784608); O-acetylhomoserine/O-acetylserine sulfhydrylase: TrAtP1_005603 (25777383), TrAtP1_005203 (25786586).
D-Ribose 5-phosphate <=> 5-Phospho-alpha-D-ribose 1-diphosphate. ATP + D-Ribose 5-phosphate <=> AMP + 5-Phospho-alpha-D-ribose 1-diphosphate (R01049, EC 2.7.6.1). Catalysed by ribose-phosphate pyrophosphokinase: TrAtP1_001029 (25781093), TrAtP1_005838 (25781242), TrAtP1_003708 (25785454).
2-Methylcitrate => (Z)-But-2-ene-1,2,3-tricarboxylate. 2-Methylcitrate <=> (Z)-But-2-ene-1,2,3-tricarboxylate + H2O (R04424, EC 4.2.1.79). Catalysed by 2-methylcitrate dehydratase: TrAtP1_001959 (25778068).
Pyruvate => Acetyl-CoA. Pyruvate + CoA + NAD+ <=> Acetyl-CoA + CO2 + NADH + H+ (R00209, EC 1.2.1.104). Catalysed by pyruvate dehydrogenase E1 component subunit alpha: TrAtP1_012316 (25781153); pyruvate dehydrogenase E1 component subunit beta: TrAtP1_002224 (25781809); dihydrolipoyl dehydrogenase: TrAtP1_008063; pyruvate dehydrogenase E2 component (dihydrolipoyllysine-residue acetyltransferase): TrAtP1_000405 (25778361).
(S)-3-Hydroxybutanoyl-CoA <=> Acetoacetyl-CoA. (S)-3-Hydroxybutanoyl-CoA + NADP+ <=> Acetoacetyl-CoA + NADPH + H+ (R01976, EC 1.1.1.157). Catalysed by 3-hydroxybutyryl-CoA dehydrogenase: TrAtP1_011288 (25775900).
2-Oxoglutarate => Succinyl-CoA. 2-Oxoglutarate + CoA + NAD+ <=> Succinyl-CoA + CO2 + NADH + H+ (R08549, EC 1.2.1.105). Catalysed by 2-oxoglutarate dehydrogenase E1 component: TrAtP1_012556; dihydrolipoyl dehydrogenase: TrAtP1_008063; 2-oxoglutarate dehydrogenase E2 component (dihydrolipoamide succinyltransferase): TrAtP1_008061.
alpha-D-Glucose 6-phosphate <=> beta-D-Fructose 6-phosphate (R02740, EC 5.3.1.9). Catalysed by glucose-6-phosphate isomerase: TrAtP1_013201.
L-Serine => Ammonia + Pyruvate. L-Serine <=> Pyruvate + Ammonia (R00220, EC 4.3.1.17, 4.3.1.19). Catalysed by threonine dehydratase: TrAtP1_005969 (25776184), TrAtP1_000161 (25780928); L-serine/L-threonine ammonia-lyase: TrAtP1_011162 (25776431).
Formate => CO2. Formate + NAD+ <=> H+ + CO2 + NADH (R00519, EC 1.17.1.9). Catalysed by formate dehydrogenase: TrAtP1_011368 (25782230).
D-Gluconic acid => 6-Phospho-D-gluconate. ATP + D-Gluconic acid <=> ADP + 6-Phospho-D-gluconate (R01737, EC 2.7.1.12). Catalysed by gluconokinase: TrAtP1_007856 (25778752), TrAtP1_004961 (25780565).
Formaldehyde => Formate. S-Formylglutathione + H2O <=> Formate + Glutathione (R00527, EC 3.1.2.12). Catalysed by S-formylglutathione hydrolase: TrAtP1_004906 (25782181).
Formaldehyde => Formate. S-(Hydroxymethyl)glutathione + NAD+ <=> S-Formylglutathione + NADH + H+ (R06983, EC 1.1.1.284). Catalysed by S-(hydroxymethyl)glutathione dehydrogenase / alcohol dehydrogenase: TrAtP1_003290 (25781498).
Methanol => Formaldehyde. Methanol + Oxygen <=> Formaldehyde + Hydrogen peroxide (R00608, EC 1.1.3.13). Catalysed by alcohol oxidase: TrAtP1_012038 (25785560), TrAtP1_013229 (25786167).
Formamide => Formate + Ammonia. Formamide + H2O <=> Formate + Ammonia (R00524, EC 3.5.1.49). Catalysed by formamidase: TrAtP1_003004 (25781463).
D-Glucono-1,5-lactone => D-Gluconic acid. D-Glucono-1,5-lactone + H2O <=> D-Gluconic acid (R01519, EC 3.1.1.17). Catalysed by gluconolactonase: TrAtP1_006279 (25779228).

## Modules complete in this genome
Serine biosynthesis, glycerate-3P => serine (M00020)
Formaldehyde assimilation, xylulose monophosphate pathway (M00344)
Citrate cycle, first carbon oxidation, oxaloacetate => 2-oxoglutarate (M00010)
Glyoxylate cycle (M00012)
Glycolysis, core module involving three-carbon compounds (M00002)
Pentose phosphate pathway (Pentose phosphate cycle) (M00004)
PRPP biosynthesis, ribose-5P => PRPP (M00005)
Pentose phosphate pathway, oxidative phase, glucose-6P => ribulose-5P (M00006)
Glycolysis (Embden-Meyerhof pathway), glucose => pyruvate (M00001)
Pentose phosphate pathway, non-oxidative phase, fructose-6P => ribose-5P (M00007)
Glycine cleavage system (M00621)
Pyruvate oxidation, pyruvate => acetyl-CoA (M00307)
